One subsystem of Path2Models BMID000000140934, a genome-scale metabolic model of Robiginitalea biformata (strain ATCC BAA-864 / HTCC2501 / KCTC 12146): 3 reactions and 1 gene.
The model assigns no subsystems; reactions are grouped by the KEGG pathway of their KEGG reaction, so a group may be only a fragment of its pathway. Arrows are two-way because the pipeline did not curate directions.

- H2O + trans-3-Chloroallyl aldehyde <-> 2 H(+) + 3-chloroacrylate in the intracellular. R05237 (EC 1.2.1.3), encoded by RB2501_07690.
- H2O + cis-3-Chloroallyl aldehyde <-> 2 H(+) + cis-3-Chloroacrylic acid in the intracellular. R05238 (EC 1.2.1.3), encoded by RB2501_07690.
- 2 H(+) + NADH(2-) + chloroacetate <-> chloroacetaldehyde + H2O + NAD(+) in the intracellular. Chloroacetaldehyde:NAD+ oxidoreductase (EC 1.2.1.-, 1.2.1.3), encoded by RB2501_07690.

Subsystem: Chloroalkane and chloroalkene degradation